Pathway: Biosynthesis of secondary metabolites - Fictibacillus arsenicus (part 2 of 2)
KEGG pathway far01110
Organism: Fictibacillus arsenicus (Prokaryotes > Bacteria > Bacilli > Fictibacillus)
Projected from a reference pathway through KEGG orthologs, so not all of it need apply to this organism.

[Further reactions]
* 4-Coumarate <=> 4-Hydroxystyrene. 4-Coumarate <=> 4-Hydroxystyrene + CO2 (R02952, EC 4.1.1.102). Catalysed by flavin prenyltransferase: ABE41_011845.
* L-Tyrosine <=> 3-(4-Hydroxyphenyl)pyruvate. L-Tyrosine + H2O + Oxygen <=> 3-(4-Hydroxyphenyl)pyruvate + Ammonia + Hydrogen peroxide (R00729, EC 1.4.3.2). Catalysed by L-amino-acid oxidase: ABE41_003350.
* L-Tyrosine <=> 3-(4-Hydroxyphenyl)pyruvate. L-Tyrosine + 2-Oxoglutarate <=> 3-(4-Hydroxyphenyl)pyruvate + L-Glutamate (R00734, EC 2.6.1.1, 2.6.1.9). Catalysed by aspartate aminotransferase: ABE41_011665; histidinol-phosphate aminotransferase: ABE41_011795.
* L-Tyrosine <=> 3-(4-Hydroxyphenyl)pyruvate. L-Tyrosine + H2O + NAD+ <=> 3-(4-Hydroxyphenyl)pyruvate + Ammonia + NADH + H+ (R09830, EC 1.4.1.20). Catalysed by phenylalanine dehydrogenase: ABE41_003915.
* Dimethylallyl diphosphate <=> tRNA containing 6-isopentenyladenosine. Dimethylallyl diphosphate + tRNA adenine <=> Diphosphate + tRNA containing 6-isopentenyladenosine (R01122, EC 2.5.1.75). Catalysed by tRNA dimethylallyltransferase: ABE41_010140.
* Dimethylallyl diphosphate <=> 1-Hydroxy-2-methyl-2-butenyl 4-diphosphate. Dimethylallyl diphosphate + 2 Oxidized ferredoxin + H2O <=> 1-Hydroxy-2-methyl-2-butenyl 4-diphosphate + 2 Reduced ferredoxin + 2 H+ (R08210, EC 1.17.7.4). Catalysed by 4-hydroxy-3-methylbut-2-en-1-yl diphosphate reductase: ABE41_013060.
* Chorismate <=> 3-[(1-Carboxyvinyl)oxy]benzoate. Chorismate <=> 3-[(1-Carboxyvinyl)oxy]benzoate + H2O (R10666, EC 4.2.1.151). Catalysed by chorismate dehydratase: ABE41_011840.
* 3-[(1-Carboxyvinyl)oxy]benzoate <=> 6-Amino-6-deoxyfutalosine. S-Adenosyl-L-methionine + 3-[(1-Carboxyvinyl)oxy]benzoate + H2O <=> 6-Amino-6-deoxyfutalosine + L-Methionine + HCO3- (R10667, EC 2.5.1.120). Catalysed by aminodeoxyfutalosine synthase: ABE41_015470.
* Dehypoxanthine futalosine <=> Cyclic dehypoxanthine futalosine. Dehypoxanthine futalosine + S-Adenosyl-L-methionine <=> Cyclic dehypoxanthine futalosine + 5'-Deoxyadenosine + L-Methionine (R08588, EC 1.21.98.1). Catalysed by cyclic dehypoxanthinyl futalosine synthase: ABE41_014225.
* Cyclic dehypoxanthine futalosine <=> 1,4-Dihydroxy-6-naphthoate. Cyclic dehypoxanthine futalosine <=> 1,4-Dihydroxy-6-naphthoate + Glycerone (R08589, EC 4.1.99.29). Catalysed by 5,8-dihydroxy-2-naphthoate synthase: ABE41_001805.
* Menaquinone <=> Menaquinol. Menaquinone + H+ + NADH <=> Menaquinol + NAD+ (R02964, EC 1.6.5.2). Catalysed by NAD(P)H dehydrogenase (quinone): ABE41_004190.
* Futalosine <=> Dehypoxanthine futalosine. Futalosine + H2O <=> Dehypoxanthine futalosine + Hypoxanthine (R08587, EC 3.2.2.26). Catalysed by futalosine hydrolase: ABE41_001800.
* Phylloquinol <=> Phylloquinone. Phylloquinone + NADH + H+ <=> Phylloquinol + NAD+ (R03816, EC 1.6.5.2). Catalysed by NAD(P)H dehydrogenase (quinone): ABE41_004190.
* L-Valine <=> 3-Methyl-2-oxobutanoic acid. L-Valine + H2O + NAD+ <=> 3-Methyl-2-oxobutanoic acid + Ammonia + NADH + H+ (R01434, EC 1.4.1.9). Catalysed by leucine dehydrogenase: ABE41_012465.
* L-Isoleucine <=> (S)-3-Methyl-2-oxopentanoic acid. L-Isoleucine + NAD+ + H2O <=> (S)-3-Methyl-2-oxopentanoic acid + Ammonia + NADH + H+ (R02196, EC 1.4.1.9). Catalysed by leucine dehydrogenase: ABE41_012465.
* 2-Oxoglutarate <=> Succinyl-CoA. 2 Reduced ferredoxin + Succinyl-CoA + CO2 + 2 H+ <=> 2 Oxidized ferredoxin + 2-Oxoglutarate + CoA (R01197, EC 1.2.7.11, 1.2.7.3). Catalysed by 2-oxoglutarate/2-oxoacid ferredoxin oxidoreductase subunit alpha: ABE41_010095; 2-oxoglutarate/2-oxoacid ferredoxin oxidoreductase subunit beta: ABE41_010100.
* 2-Oxoglutarate <=> Succinyl-CoA. 2-Oxoglutarate + CoA + NAD+ <=> Succinyl-CoA + CO2 + NADH + H+ (R08549, EC 1.2.1.105). Catalysed by 2-oxoglutarate dehydrogenase E1 component: ABE41_010955; dihydrolipoyl dehydrogenase: ABE41_003935, ABE41_008910, ABE41_012455; 2-oxoglutarate dehydrogenase E2 component (dihydrolipoamide succinyltransferase): ABE41_010960.
* L-Glutamate <=> 2-Oxoglutarate. 2 L-Glutamate + NADP+ <=> L-Glutamine + 2-Oxoglutarate + NADPH + H+ (R00114, EC 1.4.1.13). Catalysed by glutamate synthase (NADPH) large chain: ABE41_011085; glutamate synthase (NADPH) small chain: ABE41_011090.
* L-Glutamate <=> L-Glutamyl 5-phosphate. ATP + L-Glutamate <=> ADP + L-Glutamyl 5-phosphate (R00239, EC 2.7.2.11). Catalysed by glutamate 5-kinase: ABE41_002105.
* L-Glutamate <=> N-Acetyl-L-glutamate. Acetyl-CoA + L-Glutamate <=> CoA + N-Acetyl-L-glutamate (R00259, EC 2.3.1.1). Catalysed by glutamate N-acetyltransferase / amino-acid N-acetyltransferase: ABE41_015545.
* N-Acetyl-L-glutamate <=> N-Acetyl-L-glutamate 5-phosphate. ATP + N-Acetyl-L-glutamate <=> ADP + N-Acetyl-L-glutamate 5-phosphate (R02649, EC 2.7.2.8). Catalysed by acetylglutamate kinase: ABE41_015540.
* L-Glutamate + L-Aspartate 4-semialdehyde <=> 2-Oxoglutarate + L-2,4-Diaminobutanoate (R06977, EC 2.6.1.76). Catalysed by diaminobutyrate-2-oxoglutarate transaminase: ABE41_004745.
* Links L-2,4-Diaminobutanoate and 1,3-Diaminopropane. L-2,4-Diaminobutanoate <=> 1,3-Diaminopropane + CO2 (R07650, EC 4.1.1.86). Catalysed by L-2,4-diaminobutyrate decarboxylase: ABE41_004750.
* Uroporphyrinogen I <=> Coproporphyrinogen I. Uroporphyrinogen I <=> Coproporphyrinogen I + 4 CO2 (R04972, EC 4.1.1.37). Catalysed by uroporphyrinogen decarboxylase: ABE41_003735.
* Coproporphyrinogen III <=> Coproporphyrin III. Coproporphyrinogen III + 3 Oxygen <=> Coproporphyrin III + 3 Hydrogen peroxide (R04178, EC 1.3.3.15). Catalysed by protoporphyrinogen/coproporphyrinogen III oxidase: ABE41_003745.
* Heme <=> Heme O. Heme + H2O + trans,trans-Farnesyl diphosphate <=> Heme O + Diphosphate (R07411, EC 2.5.1.141). Catalysed by heme o synthase: ABE41_006845, ABE41_009015.
* Heme O <=> Heme A. Heme O + H2O + 2 Acceptor <=> Heme A + 2 Reduced acceptor (R07412, EC 1.17.99.9). Catalysed by heme a synthase: ABE41_009010.
* 3-Phospho-D-glycerate <=> 3-Phospho-D-glyceroyl phosphate. ATP + 3-Phospho-D-glycerate <=> ADP + 3-Phospho-D-glyceroyl phosphate (R01512, EC 2.7.2.3). Catalysed by phosphoglycerate kinase: ABE41_016225.
* 3-Phospho-D-glycerate <=> 3-Phosphonooxypyruvate. 3-Phospho-D-glycerate + NAD+ <=> 3-Phosphonooxypyruvate + NADH + H+ (R01513, EC 1.1.1.95). Catalysed by D-3-phosphoglycerate dehydrogenase / 2-oxoglutarate reductase: ABE41_005670, ABE41_012025.
* L-Serine <=> Pyruvate. L-Serine <=> Pyruvate + Ammonia (R00220, EC 4.3.1.17, 4.3.1.19). Catalysed by L-serine dehydratase: ABE41_009510, ABE41_009515; threonine dehydratase: ABE41_013930.
* O-Phospho-L-serine <=> 3-Phosphonooxypyruvate. O-Phospho-L-serine + 2-Oxoglutarate <=> 3-Phosphonooxypyruvate + L-Glutamate (R04173, EC 2.6.1.52). Catalysed by phosphoserine aminotransferase: ABE41_003665.
* L-Cystathionine <=> L-Cysteine. L-Cystathionine + H2O <=> L-Cysteine + Ammonia + 2-Oxobutanoate (R01001, EC 4.4.1.1). Catalysed by cystathionine gamma-lyase / homocysteine desulfhydrase: ABE41_013445.
* L-Homocysteine <=> L-Methionine. 5-Methyltetrahydrofolate + L-Homocysteine <=> Tetrahydrofolate + L-Methionine (R00946, EC 2.1.1.13). Catalysed by 5-methyltetrahydrofolate--homocysteine methyltransferase: ABE41_011350; methionine synthase / methylenetetrahydrofolate reductase (NADH): ABE41_011355.
* 2-(2'-Methylthio)ethylmalic acid <=> 3-(2'-Methylthio)ethylmalic acid (R08620, EC 4.2.1.170). Catalysed by 3-isopropylmalate/(R)-2-methylmalate dehydratase large subunit: ABE41_006630, ABE41_013940.
* 2-Oxo-5-methylthiopentanoic acid <=> Homomethionine. 2-Oxo-5-methylthiopentanoic acid + L-Amino acid <=> Homomethionine + 2-Oxo acid (R08622, EC 2.6.1.-). Catalysed by branched-chain amino acid aminotransferase: ABE41_013975.
* D-Glycerate <=> 2-Phospho-D-glycerate. D-Glycerate + ATP <=> 2-Phospho-D-glycerate + ADP (R08572, EC 2.7.1.165). Catalysed by glycerate 2-kinase: ABE41_017905, ABE41_018225.
* 2-Phospho-D-glycerate <=> Phosphoenolpyruvate. 2-Phospho-D-glycerate <=> Phosphoenolpyruvate + H2O (R00658, EC 4.2.1.11). Catalysed by enolase 1/2/3: ABE41_016210.
* 2-Phospho-D-glycerate <=> 3-Phospho-D-glycerate (R01518, EC 5.4.2.11, 5.4.2.12). Catalysed by 2,3-bisphosphoglycerate-dependent phosphoglycerate mutase: ABE41_004015, ABE41_007440; 2,3-bisphosphoglycerate-independent phosphoglycerate mutase: ABE41_016215; 2,3-bisphosphoglycerate-dependent phosphoglycerate mutase: ABE41_006135, ABE41_014075.
* Ammonia <=> L-Glutamine. L-Glutamine + H2O <=> L-Glutamate + Ammonia (R00256, EC 3.5.1.2, 6.3.5.5). Catalysed by carbamoyl-phosphate synthase large subunit: ABE41_009375, ABE41_015525; carbamoyl-phosphate synthase small subunit: ABE41_009370, ABE41_015530; phosphoribosylformylglycinamidine synthase subunit PurQ / glutaminase: ABE41_001350.
* L-Proline <=> (S)-1-Pyrroline-5-carboxylate. L-Proline + NAD+ <=> (S)-1-Pyrroline-5-carboxylate + NADH + H+ (R01248, EC 1.5.1.2). Catalysed by pyrroline-5-carboxylate reductase: ABE41_010910, ABE41_012340, ABE41_019945.
* L-Proline <=> (S)-1-Pyrroline-5-carboxylate. L-Proline + NADP+ <=> (S)-1-Pyrroline-5-carboxylate + NADPH + H+ (R01251, EC 1.5.1.2). Catalysed by pyrroline-5-carboxylate reductase: ABE41_010910, ABE41_012340, ABE41_019945.
* L-Proline <=> (S)-1-Pyrroline-5-carboxylate. L-Proline + Quinone <=> (S)-1-Pyrroline-5-carboxylate + Hydroquinone (R01253, EC 1.5.5.2). Catalysed by proline dehydrogenase: ABE41_015810.
* ATP + Glycerol <=> ADP + sn-Glycerol 3-phosphate (R00847, EC 2.7.1.30). Catalysed by glycerol kinase: ABE41_019050.
* Links D-Glyceraldehyde and D-Glycerate. D-Glyceraldehyde + NAD+ + H2O <=> D-Glycerate + NADH + H+ (R01752, EC 1.2.1.3). Catalysed by aldehyde dehydrogenase (NAD+): ABE41_003565, ABE41_003855.
* Links Triacylglycerol and 1,2-Diacyl-sn-glycerol. Triacylglycerol + H2O <=> 1,2-Diacyl-sn-glycerol + Fatty acid (R02250, EC 3.1.1.3). Catalysed by triacylglycerol lipase: ABE41_005920.
* CDP-diacylglycerol <=> Phosphatidylserine. CDP-diacylglycerol + L-Serine <=> CMP + Phosphatidylserine (R01800, EC 2.7.8.8). Catalysed by CDP-diacylglycerol---serine O-phosphatidyltransferase: ABE41_013385, ABE41_017930.
* Phosphatidylserine <=> Phosphatidylethanolamine. Phosphatidylserine <=> Phosphatidylethanolamine + CO2 (R02055, EC 4.1.1.65). Catalysed by phosphatidylserine decarboxylase: ABE41_010580.
* Phosphatidate <=> CDP-diacylglycerol. CTP + Phosphatidate <=> Diphosphate + CDP-diacylglycerol (R01799, EC 2.7.7.41). Catalysed by phosphatidate cytidylyltransferase: ABE41_009875.
* Phosphatidate <=> 1-Acyl-sn-glycerol 3-phosphate. Phosphatidate + CoA <=> 1-Acyl-sn-glycerol 3-phosphate + Acyl-CoA (R02241, EC 2.3.1.51). Catalysed by 1-acyl-sn-glycerol-3-phosphate acyltransferase: ABE41_011925, ABE41_019670.
* 1,2-Diacyl-sn-glycerol <=> Phosphatidate. ATP + 1,2-Diacyl-sn-glycerol <=> ADP + Phosphatidate (R02240, EC 2.7.1.107). Catalysed by diacylglycerol kinase (ATP): ABE41_001540.
* Phosphatidylethanolamine <=> Phosphatidyl-N-methylethanolamine. S-Adenosyl-L-methionine + Phosphatidylethanolamine <=> S-Adenosyl-L-homocysteine + Phosphatidyl-N-methylethanolamine (R02056, EC 2.1.1.17). Catalysed by phosphatidylethanolamine/phosphatidyl-N-methylethanolamine N-methyltransferase: ABE41_001545.
* Phosphatidyl-N-methylethanolamine <=> Phosphatidyl-N-dimethylethanolamine. S-Adenosyl-L-methionine + Phosphatidyl-N-methylethanolamine <=> S-Adenosyl-L-homocysteine + Phosphatidyl-N-dimethylethanolamine (R03424, EC 2.1.1.71). Catalysed by phosphatidylethanolamine/phosphatidyl-N-methylethanolamine N-methyltransferase: ABE41_001545.
* Phosphatidyl-N-dimethylethanolamine <=> Phosphatidylcholine. S-Adenosyl-L-methionine + Phosphatidyl-N-dimethylethanolamine <=> S-Adenosyl-L-homocysteine + Phosphatidylcholine (R01320, EC 2.1.1.71). Catalysed by phosphatidylethanolamine/phosphatidyl-N-methylethanolamine N-methyltransferase: ABE41_001545.
* ADP <=> ATP. ATP + NDP <=> ADP + Nucleoside triphosphate (R00331, EC 2.7.4.6). Catalysed by nucleoside-diphosphate kinase: ABE41_011830.
* L-Ornithine <=> L-Glutamate 5-semialdehyde. L-Ornithine + 2-Oxoglutarate <=> L-Glutamate 5-semialdehyde + L-Glutamate (R00667, EC 2.6.1.13). Catalysed by ornithine--oxo-acid transaminase: ABE41_008255.
* L-Glutamate 5-semialdehyde <=> L-Glutamyl 5-phosphate. L-Glutamate 5-semialdehyde + Orthophosphate + NADP+ <=> L-Glutamyl 5-phosphate + NADPH + H+ (R03313, EC 1.2.1.41). Catalysed by glutamate-5-semialdehyde dehydrogenase: ABE41_002100.
* N-Acetyl-L-glutamate 5-semialdehyde <=> N-Acetyl-L-glutamate 5-phosphate. N-Acetyl-L-glutamate 5-semialdehyde + Orthophosphate + NADP+ <=> N-Acetyl-L-glutamate 5-phosphate + NADPH + H+ (R03443, EC 1.2.1.38). Catalysed by N-acetyl-gamma-glutamyl-phosphate reductase: ABE41_015550.
* S-Adenosylmethioninamine + Putrescine <=> Spermidine. S-Adenosylmethioninamine + Putrescine <=> 5'-Methylthioadenosine + Spermidine (R01920, EC 2.5.1.16). Catalysed by spermidine synthase: ABE41_001745, ABE41_006925, ABE41_019505.
* sn-Glycerol 3-phosphate <=> Glycerone phosphate. sn-Glycerol 3-phosphate + NAD+ <=> Glycerone phosphate + NADH + H+ (R00842, EC 1.1.1.94). Catalysed by glycerol-3-phosphate dehydrogenase (NAD(P)+): ABE41_005565, ABE41_011900.
* sn-Glycerol 3-phosphate <=> Glycerone phosphate. sn-Glycerol 3-phosphate + NADP+ <=> Glycerone phosphate + NADPH + H+ (R00844, EC 1.1.1.94). Catalysed by glycerol-3-phosphate dehydrogenase (NAD(P)+): ABE41_005565, ABE41_011900.
* sn-Glycerol 3-phosphate <=> Glycerone phosphate. sn-Glycerol 3-phosphate + FAD <=> Glycerone phosphate + FADH2 (R00848, EC 1.1.5.3). Catalysed by glycerol-3-phosphate dehydrogenase: ABE41_019045.
* sn-Glycerol 3-phosphate <=> 1-Acyl-sn-glycerol 3-phosphate. Acyl phosphate + sn-Glycerol 3-phosphate <=> 1-Acyl-sn-glycerol 3-phosphate + Orthophosphate (R12241, EC 2.3.1.275). Catalysed by acyl phosphate:glycerol-3-phosphate acyltransferase: ABE41_010815, ABE41_011905, ABE41_020220.
* D-Ribulose 5-phosphate <=> D-Xylulose 5-phosphate (R01529, EC 5.1.3.1). Catalysed by ribulose-phosphate 3-epimerase: ABE41_009475.
* 2-Polyprenyl-6-methoxy-1,4-benzoquinone <=> 2-Polyprenyl-3-methyl-6-methoxy-1,4-benzoquinone. 2-Polyprenyl-6-methoxy-1,4-benzoquinone + S-Adenosyl-L-methionine <=> 2-Polyprenyl-3-methyl-6-methoxy-1,4-benzoquinone + S-Adenosyl-L-homocysteine (R08774). Catalysed by demethylmenaquinone methyltransferase / 2-methoxy-6-polyprenyl-1,4-benzoquinol methylase: ABE41_011855.
* D-Fructose 6-phosphate <=> D-Fructose 1,6-bisphosphate. ATP + D-Fructose 6-phosphate <=> ADP + D-Fructose 1,6-bisphosphate (R00756, EC 2.7.1.11). Catalysed by 6-phosphofructokinase 1: ABE41_014330.
* D-Fructose 1,6-bisphosphate <=> Glycerone phosphate + D-Glyceraldehyde 3-phosphate (R01068, EC 4.1.2.13). Catalysed by fructose-bisphosphate aldolase, class II: ABE41_017225, ABE41_019335.
* D-Glyceraldehyde 3-phosphate <=> Glycerone phosphate (R01015, EC 5.3.1.1). Catalysed by triosephosphate isomerase (TIM): ABE41_016220.
* D-Glyceraldehyde 3-phosphate <=> 3-Phospho-D-glyceroyl phosphate. D-Glyceraldehyde 3-phosphate + Orthophosphate + NAD+ <=> 3-Phospho-D-glyceroyl phosphate + NADH + H+ (R01061, EC 1.2.1.12, 1.2.1.59). Catalysed by glyceraldehyde 3-phosphate dehydrogenase (phosphorylating): ABE41_016230; glyceraldehyde-3-phosphate dehydrogenase (NAD(P)+) (phosphorylating): ABE41_014255.
* D-Glyceraldehyde 3-phosphate <=> 3-Phospho-D-glyceroyl phosphate. D-Glyceraldehyde 3-phosphate + Orthophosphate + NADP+ <=> 3-Phospho-D-glyceroyl phosphate + NADPH + H+ (R01063, EC 1.2.1.59). Catalysed by glyceraldehyde-3-phosphate dehydrogenase (NAD(P)+) (phosphorylating): ABE41_014255.
* D-Glyceraldehyde 3-phosphate + D-Fructose 6-phosphate <=> D-Erythrose 4-phosphate + D-Xylulose 5-phosphate. D-Fructose 6-phosphate + D-Glyceraldehyde 3-phosphate <=> D-Erythrose 4-phosphate + D-Xylulose 5-phosphate (R01067, EC 2.2.1.1). Catalysed by transketolase: ABE41_010435.
* D-Glyceraldehyde 3-phosphate + Sedoheptulose 7-phosphate <=> D-Xylulose 5-phosphate + D-Ribose 5-phosphate. Sedoheptulose 7-phosphate + D-Glyceraldehyde 3-phosphate <=> D-Ribose 5-phosphate + D-Xylulose 5-phosphate (R01641, EC 2.2.1.1). Catalysed by transketolase: ABE41_010435.
* D-Ribose 5-phosphate <=> 5-Phospho-alpha-D-ribose 1-diphosphate. ATP + D-Ribose 5-phosphate <=> AMP + 5-Phospho-alpha-D-ribose 1-diphosphate (R01049, EC 2.7.6.1). Catalysed by ribose-phosphate pyrophosphokinase: ABE41_000260.
* D-Glyceraldehyde 3-phosphate + Sedoheptulose 7-phosphate <=> D-Erythrose 4-phosphate + D-Fructose 6-phosphate. Sedoheptulose 7-phosphate + D-Glyceraldehyde 3-phosphate <=> D-Erythrose 4-phosphate + D-Fructose 6-phosphate (R08575, EC 2.2.1.2). Catalysed by transaldolase: ABE41_019330.
* D-Fructose 6-phosphate <=> D-Fructose 1,6-bisphosphate. D-Fructose 1,6-bisphosphate + H2O <=> D-Fructose 6-phosphate + Orthophosphate (R00762, EC 3.1.3.11). Catalysed by fructose-1,6-bisphosphatase II: ABE41_019320.
* 2-Oxoadipate <=> Glutaryl-CoA. 2-Oxoadipate + CoA + NAD+ <=> Glutaryl-CoA + CO2 + NADH + H+ (R01933, EC 1.2.1.-). Catalysed by dihydrolipoyl dehydrogenase: ABE41_003935, ABE41_008910, ABE41_012455; 2-oxoglutarate dehydrogenase E2 component (dihydrolipoamide succinyltransferase): ABE41_010960.
* Deacetylcephalosporin C <=> Cephalosporin C. Cephalosporin C + H2O <=> Deacetylcephalosporin C + Acetate (R03062, EC 3.1.1.41). Catalysed by cephalosporin-C deacetylase: ABE41_017465, ABE41_017480.
* Indole <=> L-Tryptophan. L-Serine + Indole <=> L-Tryptophan + H2O (R00674, EC 4.2.1.20). Catalysed by tryptophan synthase alpha chain: ABE41_011800; tryptophan synthase beta chain: ABE41_011805.
* S-Adenosyl-L-methionine <=> S-Adenosylmethioninamine. S-Adenosyl-L-methionine + H+ <=> S-Adenosylmethioninamine + CO2 (R00178, EC 4.1.1.50). Catalysed by S-adenosylmethionine decarboxylase: ABE41_006920, ABE41_011235, ABE41_014250.
* 2,3,4,5-Tetrahydrodipicolinate <=> N-Acetyl-L-2-amino-6-oxopimelate. 2,3,4,5-Tetrahydrodipicolinate + Acetyl-CoA + H2O <=> N-Acetyl-L-2-amino-6-oxopimelate + CoA (R04364, EC 2.3.1.89). Catalysed by tetrahydrodipicolinate N-acetyltransferase: ABE41_008835.
* L-Arginine <=> Urea + L-Ornithine. L-Arginine + H2O <=> L-Ornithine + Urea (R00551, EC 3.5.3.1). Catalysed by arginase: ABE41_000895.
* L-Arginine <=> Agmatine. L-Arginine <=> Agmatine + CO2 (R00566, EC 4.1.1.19). Catalysed by arginine decarboxylase: ABE41_008935.
* Agmatine <=> Putrescine. Agmatine + H2O <=> Putrescine + Urea (R01157, EC 3.5.3.11). Catalysed by agmatinase: ABE41_019500.
* Propanoyl-CoA <=> (S)-Methylmalonyl-CoA. ATP + Propanoyl-CoA + HCO3- <=> ADP + Orthophosphate + (S)-Methylmalonyl-CoA (R01859, EC 6.4.1.3). Catalysed by propionyl-CoA carboxylase beta subunit: ABE41_012390.
* Prephenate <=> 3-(4-Hydroxyphenyl)pyruvate. Prephenate + NAD+ <=> 3-(4-Hydroxyphenyl)pyruvate + CO2 + NADH + H+ (R01728, EC 1.3.1.12). Catalysed by prephenate dehydrogenase: ABE41_010995.
* Isocitrate <=> Oxalosuccinate. Isocitrate + NADP+ <=> Oxalosuccinate + NADPH + H+ (R01899, EC 1.1.1.42). Catalysed by isocitrate dehydrogenase: ABE41_014300.
* Oxalosuccinate <=> 2-Oxoglutarate. Oxalosuccinate <=> 2-Oxoglutarate + CO2 (R00268, EC 1.1.1.42). Catalysed by isocitrate dehydrogenase: ABE41_014300.
* (S)-Malate <=> Oxaloacetate. (S)-Malate + Quinone <=> Oxaloacetate + Hydroquinone (R00361, EC 1.1.5.4). Catalysed by malate dehydrogenase (quinone): ABE41_011445.
* (S)-Malate <=> Fumarate. (S)-Malate <=> Fumarate + H2O (R01082, EC 4.2.1.2). Catalysed by fumarate hydratase, class I: ABE41_002405.
* D-Glucose 1-phosphate <=> alpha-D-Glucose 6-phosphate (R00959, EC 5.4.2.2). Catalysed by phosphoglucomutase: ABE41_003120.
* alpha-D-Glucose 6-phosphate <=> beta-D-Glucose 6-phosphate (R02739, EC 5.3.1.9). Catalysed by glucose-6-phosphate isomerase: ABE41_015330.
* beta-D-Glucose 6-phosphate <=> D-Glucono-1,5-lactone 6-phosphate. beta-D-Glucose 6-phosphate + NADP+ <=> D-Glucono-1,5-lactone 6-phosphate + NADPH + H+ (R02736, EC 1.1.1.363, 1.1.1.49). Catalysed by glucose-6-phosphate 1-dehydrogenase: ABE41_010635.
* 6-Phospho-D-gluconate <=> D-Ribulose 5-phosphate. 6-Phospho-D-gluconate + NADP+ <=> D-Ribulose 5-phosphate + CO2 + NADPH + H+ (R01528, EC 1.1.1.44). Catalysed by 6-phosphogluconate dehydrogenase: ABE41_007770, ABE41_017870.
* 6-Phospho-D-gluconate <=> D-Ribulose 5-phosphate. 6-Phospho-D-gluconate + NAD+ <=> D-Ribulose 5-phosphate + CO2 + NADH + H+ (R10221, EC 1.1.1.343). Catalysed by 6-phosphogluconate dehydrogenase: ABE41_007770, ABE41_017870.
* beta-D-Glucose 6-phosphate <=> D-Glucono-1,5-lactone 6-phosphate. beta-D-Glucose 6-phosphate + NAD+ <=> D-Glucono-1,5-lactone 6-phosphate + NADH + H+ (R10907, EC 1.1.1.363). Catalysed by glucose-6-phosphate 1-dehydrogenase: ABE41_010635.
* alpha-D-Glucose 6-phosphate <=> beta-D-Fructose 6-phosphate (R02740, EC 5.3.1.9). Catalysed by glucose-6-phosphate isomerase: ABE41_015330.
* alpha-D-Glucose 6-phosphate <=> D-Fructose 6-phosphate (R13199, EC 5.3.1.9). Catalysed by glucose-6-phosphate isomerase: ABE41_015330.
* D-Glucose 1-phosphate <=> D-Glucose 6-phosphate (R08639, EC 5.4.2.2). Catalysed by phosphoglucomutase: ABE41_003120.
* D-Glucose 6-phosphate <=> D-Glucose. ATP + D-Glucose <=> ADP + D-Glucose 6-phosphate (R00299, EC 2.7.1.2). Catalysed by glucokinase: ABE41_012800, ABE41_017475.
* D-Gluconic acid <=> 6-Phospho-D-gluconate. ATP + D-Gluconic acid <=> ADP + 6-Phospho-D-gluconate (R01737, EC 2.7.1.12). Catalysed by gluconokinase: ABE41_019160.
* D-Glucose 6-phosphate <=> D-Fructose 6-phosphate (R00771, EC 5.3.1.9). Catalysed by glucose-6-phosphate isomerase: ABE41_015330.
* 1D-myo-Inositol 3-phosphate <=> myo-Inositol. 1D-myo-Inositol 3-phosphate + H2O <=> myo-Inositol + Orthophosphate (R01187, EC 3.1.3.25). Catalysed by myo-inositol-1(or 4)-monophosphatase: ABE41_008955.
* Starch <=> D-Glucose 1-phosphate. Starch + Orthophosphate <=> Amylose + D-Glucose 1-phosphate (R02111, EC 2.4.1.1). Catalysed by pullulanase: ABE41_014700.
* Starch <=> Maltose + Dextrin. Starch <=> Dextrin + Maltose (R02112, EC 3.2.1.133). Catalysed by cyclomaltodextrinase / maltogenic alpha-amylase / neopullulanase: ABE41_008325.
* Maltodextrin <=> Maltose. Maltodextrin + H2O <=> Maltose (R11262, EC 3.2.1.133). Catalysed by cyclomaltodextrinase / maltogenic alpha-amylase / neopullulanase: ABE41_008325.
* L-Homoserine <=> O-Succinyl-L-homoserine. Succinyl-CoA + L-Homoserine <=> CoA + O-Succinyl-L-homoserine (R01777, EC 2.3.1.46). Catalysed by homoserine O-acetyltransferase/O-succinyltransferase: ABE41_004580.
* Succinate <=> Succinyl-CoA. ATP + Succinate + CoA <=> ADP + Orthophosphate + Succinyl-CoA (R00405, EC 6.2.1.5). Catalysed by succinyl-CoA synthetase alpha subunit: ABE41_009635; succinyl-CoA synthetase beta subunit: ABE41_009630.
* Succinate <=> Fumarate. Quinone + Succinate <=> Hydroquinone + Fumarate (R02164, EC 1.3.5.1). Catalysed by succinate dehydrogenase flavoprotein subunit: ABE41_014045; succinate dehydrogenase iron-sulfur subunit: ABE41_014040; succinate dehydrogenase cytochrome b subunit: ABE41_014050.
* L-Threonine <=> Glycine. L-Threonine <=> Glycine + Acetaldehyde (R00751, EC 4.1.2.48). Catalysed by threonine aldolase: ABE41_010830.
* L-Threonine <=> 2-Oxobutanoate. L-Threonine <=> 2-Oxobutanoate + Ammonia (R00996, EC 4.3.1.19). Catalysed by threonine dehydratase: ABE41_013930.
* Penicillin <=> 6-Aminopenicillanate. Penicillin + H2O <=> Carboxylate + 6-Aminopenicillanate (R02170, EC 3.5.1.11). Catalysed by penicillin G amidase: ABE41_004375.
* Fe-coproporphyrin III <=> Coproporphyrin III. Fe-coproporphyrin III + 2 H+ <=> Coproporphyrin III + Fe2+ (R11329, EC 4.99.1.9). Catalysed by protoporphyrin/coproporphyrin ferrochelatase: ABE41_003740.
* Aminofructose 6-phosphate <=> Iminoerythrose 4-phosphate. Aminofructose 6-phosphate + D-Ribose 5-phosphate <=> Iminoerythrose 4-phosphate + Sedoheptulose 7-phosphate (R06590, EC 2.2.1.1). Catalysed by transketolase: ABE41_010435.
* AMP <=> ADP. ATP + AMP <=> 2 ADP (R00127, EC 2.7.4.3). Catalysed by adenylate kinase: ABE41_000725.
* IMP <=> 1-(5'-Phosphoribosyl)-5-formamido-4-imidazolecarboxamide. IMP + H2O <=> 1-(5'-Phosphoribosyl)-5-formamido-4-imidazolecarboxamide (R01127, EC 3.5.4.10). Catalysed by phosphoribosylaminoimidazolecarboxamide formyltransferase / IMP cyclohydrolase: ABE41_001375.
* IMP <=> Xanthosine 5'-phosphate. IMP + NAD+ + H2O <=> Xanthosine 5'-phosphate + NADH + H+ (R01130, EC 1.1.1.205). Catalysed by IMP dehydrogenase: ABE41_000025.
* Xanthosine 5'-phosphate <=> Xanthine. Xanthosine 5'-phosphate + Diphosphate <=> Xanthine + 5-Phospho-alpha-D-ribose 1-diphosphate (R02142, EC 2.4.2.22, 2.4.2.8). Catalysed by hypoxanthine phosphoribosyltransferase: ABE41_000365, ABE41_016740; xanthine phosphoribosyltransferase: ABE41_011295.
* Xanthosine 5'-phosphate <=> Xanthosine. Xanthosine 5'-phosphate + H2O <=> Xanthosine + Orthophosphate (R02719, EC 3.1.3.5). Catalysed by 5'-nucleotidase: ABE41_017395.
* Xanthosine <=> Xanthine. Xanthosine + H2O <=> Xanthine + D-Ribose (R02143, EC 3.2.2.1). Catalysed by purine nucleosidase: ABE41_003215, ABE41_005680, ABE41_018645.
* Xanthosine <=> Xanthine. Xanthosine + Orthophosphate <=> Xanthine + alpha-D-Ribose 1-phosphate (R02297, EC 2.4.2.1). Catalysed by purine-nucleoside phosphorylase: ABE41_012195; purine-nucleoside phosphorylase: ABE41_018030.
* L-Asparagine <=> L-Aspartate. L-Asparagine + H2O <=> L-Aspartate + Ammonia (R00485, EC 3.5.1.1). Catalysed by L-asparaginase: ABE41_011960.
* Sulfate <=> Adenylyl sulfate. ATP + Sulfate <=> Diphosphate + Adenylyl sulfate (R00529, EC 2.7.7.4). Catalysed by sulfate adenylyltransferase: ABE41_008680, ABE41_011390.
* L-Asparagine <=> L-Aspartate. ATP + L-Aspartate + L-Glutamine + H2O <=> AMP + Diphosphate + L-Asparagine + L-Glutamate (R00578, EC 6.3.5.4). Catalysed by asparagine synthase (glutamine-hydrolysing): ABE41_008315, ABE41_015350.
* N-Acetylornithine <=> L-Ornithine. N-Acetylornithine + H2O <=> Acetate + L-Ornithine (R00669, EC 3.5.1.16). Catalysed by acetylornithine deacetylase: ABE41_010690.
* Ethanol <=> Acetaldehyde. Ethanol + NAD+ <=> Acetaldehyde + NADH + H+ (R00754, EC 1.1.1.1). Catalysed by S-(hydroxymethyl)glutathione dehydrogenase / alcohol dehydrogenase: ABE41_004815, ABE41_007405.
* 5-Phosphoribosylamine <=> 5-Phospho-alpha-D-ribose 1-diphosphate. 5-Phosphoribosylamine + Diphosphate + L-Glutamate <=> L-Glutamine + 5-Phospho-alpha-D-ribose 1-diphosphate + H2O (R01072, EC 2.4.2.14). Catalysed by amidophosphoribosyltransferase: ABE41_001360.
* L-Leucine <=> 4-Methyl-2-oxopentanoate. L-Leucine + H2O + NAD+ <=> 4-Methyl-2-oxopentanoate + Ammonia + NADH + H+ (R01088, EC 1.4.1.9). Catalysed by leucine dehydrogenase: ABE41_012465.
* L-Leucine <=> 4-Methyl-2-oxopentanoate. L-Leucine + 2-Oxoglutarate <=> 4-Methyl-2-oxopentanoate + L-Glutamate (R01090, EC 2.6.1.42). Catalysed by branched-chain amino acid aminotransferase: ABE41_013975.
* Butanoyl-CoA <=> Crotonoyl-CoA. Butanoyl-CoA + FAD <=> FADH2 + Crotonoyl-CoA (R01175, EC 1.3.8.1, 1.3.8.7). Catalysed by butyryl-CoA dehydrogenase: ABE41_019420; acyl-CoA dehydrogenase: ABE41_020130.
* beta-D-Glucose <=> beta-D-Glucose 6-phosphate. ATP + beta-D-Glucose <=> ADP + beta-D-Glucose 6-phosphate (R01600, EC 2.7.1.2). Catalysed by glucokinase: ABE41_012800, ABE41_017475.
* Apo-[acyl-carrier protein] <=> Acyl-carrier protein. CoA + Apo-[acyl-carrier protein] <=> Adenosine 3',5'-bisphosphate + Acyl-carrier protein (R01625, EC 2.7.8.7). Catalysed by holo-[acyl-carrier protein] synthase: ABE41_001155.
* alpha-D-Glucose <=> alpha-D-Glucose 6-phosphate. ATP + alpha-D-Glucose <=> ADP + alpha-D-Glucose 6-phosphate (R01786, EC 2.7.1.2). Catalysed by glucokinase: ABE41_012800, ABE41_017475.
* N-Acetylornithine <=> N-Acetyl-L-glutamate 5-semialdehyde. N-Acetylornithine + 2-Oxoglutarate <=> N-Acetyl-L-glutamate 5-semialdehyde + L-Glutamate (R02283, EC 2.6.1.11). Catalysed by acetylornithine/N-succinyldiaminopimelate aminotransferase: ABE41_015535.
* Prunasin <=> Mandelonitrile. Prunasin + H2O <=> Mandelonitrile + D-Glucose (R02558, EC 3.2.1.21). Catalysed by beta-glucosidase: ABE41_005270, ABE41_017690.
* N6-Acetyl-LL-2,6-diaminoheptanedioate <=> LL-2,6-Diaminoheptanedioate. N6-Acetyl-LL-2,6-diaminoheptanedioate + H2O <=> Acetate + LL-2,6-Diaminoheptanedioate (R02733, EC 3.5.1.47). Catalysed by N-acetyldiaminopimelate deacetylase: ABE41_008840.
* Prunasin <=> Amygdalin. Prunasin + D-Glucose <=> Amygdalin + H2O (R02985, EC 3.2.1.21). Catalysed by beta-glucosidase: ABE41_005270, ABE41_017690.
* (S)-3-Hydroxybutanoyl-CoA <=> Crotonoyl-CoA. (S)-3-Hydroxybutanoyl-CoA <=> Crotonoyl-CoA + H2O (R03026, EC 4.2.1.150, 4.2.1.17). Catalysed by enoyl-CoA hydratase: ABE41_003845; short-chain-enoyl-CoA hydratase: ABE41_006435.
* (S)-2-Methylbutanoyl-CoA <=> 2-Methylbut-2-enoyl-CoA. (S)-2-Methylbutanoyl-CoA + Acceptor <=> 2-Methylbut-2-enoyl-CoA + Reduced acceptor (R03172, EC 1.3.8.1, 1.3.8.7). Catalysed by butyryl-CoA dehydrogenase: ABE41_019420; acyl-CoA dehydrogenase: ABE41_020130.
* Links (S)-2-Methylbutanoyl-CoA and CoA. (S)-2-Methylbutanoyl-CoA + Enzyme N6-(dihydrolipoyl)lysine <=> CoA + [Dihydrolipoyllysine-residue (2-methylpropanoyl)transferase] S-(2-methylbutanoyl)dihydrolipoyllysine (R03174, EC 2.3.1.168). Catalysed by 2-oxoisovalerate dehydrogenase E2 component (dihydrolipoyl transacylase): ABE41_003930, ABE41_012440.
* 5-Phosphoribosylamine <=> 5'-Phosphoribosylglycinamide. ATP + 5-Phosphoribosylamine + Glycine <=> ADP + Orthophosphate + 5'-Phosphoribosylglycinamide (R04144, EC 6.3.4.13). Catalysed by phosphoribosylamine---glycine ligase: ABE41_001380.
* 5'-Phosphoribosylglycinamide <=> 5'-Phosphoribosyl-N-formylglycinamide. 10-Formyltetrahydrofolate + 5'-Phosphoribosylglycinamide <=> Tetrahydrofolate + 5'-Phosphoribosyl-N-formylglycinamide (R04325, EC 2.1.2.2). Catalysed by phosphoribosylglycinamide formyltransferase 1: ABE41_001370.
* 5'-Phosphoribosyl-N-formylglycinamide <=> 2-(Formamido)-N1-(5'-phosphoribosyl)acetamidine. ATP + 5'-Phosphoribosyl-N-formylglycinamide + L-Glutamine + H2O <=> ADP + Orthophosphate + 2-(Formamido)-N1-(5'-phosphoribosyl)acetamidine + L-Glutamate (R04463, EC 6.3.5.3). Catalysed by phosphoribosylformylglycinamidine synthase subunit PurS: ABE41_001345; phosphoribosylformylglycinamidine synthase subunit PurQ / glutaminase: ABE41_001350; phosphoribosylformylglycinamidine synthase subunit PurL: ABE41_001355.
* 2-(Formamido)-N1-(5'-phosphoribosyl)acetamidine <=> Aminoimidazole ribotide. ATP + 2-(Formamido)-N1-(5'-phosphoribosyl)acetamidine <=> ADP + Orthophosphate + Aminoimidazole ribotide (R04208, EC 6.3.3.1). Catalysed by phosphoribosylformylglycinamidine cyclo-ligase: ABE41_001365.
* Aminoimidazole ribotide <=> 5-Carboxyamino-1-(5-phospho-D-ribosyl)imidazole. ATP + Aminoimidazole ribotide + HCO3- <=> ADP + Orthophosphate + 5-Carboxyamino-1-(5-phospho-D-ribosyl)imidazole (R07404, EC 6.3.4.18). Catalysed by 5-(carboxyamino)imidazole ribonucleotide synthase: ABE41_001330.
* 5-Carboxyamino-1-(5-phospho-D-ribosyl)imidazole <=> 1-(5-Phospho-D-ribosyl)-5-amino-4-imidazolecarboxylate (R07405, EC 5.4.99.18). Catalysed by 5-(carboxyamino)imidazole ribonucleotide mutase: ABE41_001325.
* 1-(5-Phospho-D-ribosyl)-5-amino-4-imidazolecarboxylate <=> 1-(5'-Phosphoribosyl)-5-amino-4-(N-succinocarboxamide)-imidazole. ATP + 1-(5-Phospho-D-ribosyl)-5-amino-4-imidazolecarboxylate + L-Aspartate <=> ADP + Orthophosphate + 1-(5'-Phosphoribosyl)-5-amino-4-(N-succinocarboxamide)-imidazole (R04591, EC 6.3.2.6). Catalysed by phosphoribosylaminoimidazole-succinocarboxamide synthase: ABE41_001340.
* 1-(5'-Phosphoribosyl)-5-amino-4-(N-succinocarboxamide)-imidazole <=> 1-(5'-Phosphoribosyl)-5-amino-4-imidazolecarboxamide. 1-(5'-Phosphoribosyl)-5-amino-4-(N-succinocarboxamide)-imidazole <=> Fumarate + 1-(5'-Phosphoribosyl)-5-amino-4-imidazolecarboxamide (R04559, EC 4.3.2.2). Catalysed by adenylosuccinate lyase: ABE41_001335.
* 1-(5'-Phosphoribosyl)-5-amino-4-imidazolecarboxamide <=> 1-(5'-Phosphoribosyl)-5-formamido-4-imidazolecarboxamide. 10-Formyltetrahydrofolate + 1-(5'-Phosphoribosyl)-5-amino-4-imidazolecarboxamide <=> Tetrahydrofolate + 1-(5'-Phosphoribosyl)-5-formamido-4-imidazolecarboxamide (R04560, EC 2.1.2.3). Catalysed by phosphoribosylaminoimidazolecarboxamide formyltransferase / IMP cyclohydrolase: ABE41_001375.
* (2S,3S)-3-Hydroxy-2-methylbutanoyl-CoA <=> 2-Methylbut-2-enoyl-CoA. (2S,3S)-3-Hydroxy-2-methylbutanoyl-CoA <=> 2-Methylbut-2-enoyl-CoA + H2O (R04204, EC 4.2.1.17). Catalysed by enoyl-CoA hydratase: ABE41_003845.
* N6-Acetyl-LL-2,6-diaminoheptanedioate <=> N-Acetyl-L-2-amino-6-oxopimelate. N6-Acetyl-LL-2,6-diaminoheptanedioate + 2-Oxoglutarate <=> N-Acetyl-L-2-amino-6-oxopimelate + L-Glutamate (R04467, EC 2.6.1.-). Catalysed by aminotransferase: ABE41_010620.
* 2-Octaprenyl-6-methoxy-1,4-benzoquinone <=> 2-Octaprenyl-3-methyl-6-methoxy-1,4-benzoquinone. 2-Octaprenyl-6-methoxy-1,4-benzoquinone + S-Adenosyl-L-methionine <=> 2-Octaprenyl-3-methyl-6-methoxy-1,4-benzoquinone + S-Adenosyl-L-homocysteine (R04990). Catalysed by demethylmenaquinone methyltransferase / 2-methoxy-6-polyprenyl-1,4-benzoquinol methylase: ABE41_011855.
* D-Fructose <=> D-Fructose 6-phosphate. ATP + D-Fructose <=> ADP + D-Fructose 6-phosphate (R00760, EC 2.7.1.4). Catalysed by fructokinase: ABE41_017795, ABE41_019880.
* Sucrose <=> D-Fructose. Sucrose + H2O <=> D-Fructose + D-Glucose (R00801, EC 3.2.1.20). Catalysed by alpha-glucosidase: ABE41_019915.
* (S)-3-Methyl-2-oxopentanoic acid + Enzyme N6-(lipoyl)lysine <=> [Dihydrolipoyllysine-residue (2-methylpropanoyl)transferase] S-(2-methylbutanoyl)dihydrolipoyllysine + CO2 (R04225, EC 1.2.4.4). Catalysed by 2-oxoisovalerate dehydrogenase E1 component subunit alpha: ABE41_003920, ABE41_012450; 2-oxoisovalerate dehydrogenase E1 component subunit beta: ABE41_003925, ABE41_012445.
* Enzyme N6-(dihydrolipoyl)lysine + NAD+ <=> Enzyme N6-(lipoyl)lysine + NADH + H+ (R07618, EC 1.8.1.4). Catalysed by dihydrolipoyl dehydrogenase: ABE41_003935, ABE41_008910, ABE41_012455.

[Other genes on the map]
* ABE41_006800: nitric oxide synthase [K00491; EC 1.14.14.47]
* ABE41_009530: phosphate acyltransferase [K03621; EC 2.3.1.274]

[Modules complete in this genome]
* Valine/isoleucine biosynthesis, pyruvate => valine / 2-oxobutanoate => isoleucine (M00019)
* Cysteine biosynthesis, serine => cysteine (M00021)
* Shikimate pathway, phosphoenolpyruvate + erythrose-4P => chorismate (M00022)
* Riboflavin biosynthesis, plants and bacteria, GTP => riboflavin/FMN/FAD (M00125)
* C10-C20 isoprenoid biosynthesis, bacteria (M00364)
* Histidine biosynthesis, PRPP => histidine (M00026)
* Glyoxylate cycle (M00012)
* Pantothenate biosynthesis, valine/L-aspartate => pantothenate (M00119)
* Threonine biosynthesis, aspartate => homoserine => threonine (M00018)
* C5 isoprenoid biosynthesis, non-mevalonate pathway (M00096)
* Leucine biosynthesis, 2-oxoisovalerate => 2-oxoisocaproate (M00432)
* Siroheme biosynthesis, glutamyl-tRNA => siroheme (M00846)
